One subsystem of AGORA2 Campylobacter fetus subsp fetus 82 40, a genome-scale metabolic model of Campylobacter fetus subsp fetus 82 40, version 2.01: 14 reactions and 7 genes.

1. 1-deoxy-D-xylulose 5-phosphate synthase, EC 4.1.3.37
   Glyceraldehyde 3-phosphate + proton + Pyruvate -> Carbon dioxide + 1-deoxy-D-xylulose 5-phosphate  (cytosol)
   Genes: 360106.6.259.peg
   MetaNetX MNXR55306

2. 1-deoxy-D-xylulose reductoisomerase, reversible, EC 1.1.1.267
   1-deoxy-D-xylulose 5-phosphate + proton + Nicotinamide adenine dinucleotide phosphate - reduced <-> 2-C-methyl-D-erythritol 4-phosphate + Nicotinamide adenine dinucleotide phosphate  (cytosol)
   Genes: g.1066.peg.49
   MetaNetX MNXR1818

3. 2-C-methyl-D-erythritol 4-phosphate cytidylyltransferase, EC 2.7.7.60
   2-C-methyl-D-erythritol 4-phosphate + CTP + proton -> 4-(cytidine 5-diphospho)-2-C-methyl-D-erythritol + Diphosphate  (cytosol)
   Genes: g.1066.peg.1343
   MetaNetX MNXR69431

4. 4-(cytidine 5-diphospho)-2-C-methyl-D-erythritol kinase, EC 2.7.1.148
   4-(cytidine 5-diphospho)-2-C-methyl-D-erythritol + ATP -> 2-phospho-4-(cytidine 5-diphospho)-2-C-methyl-D-erythritol + ADP + proton  (cytosol)
   Genes: g.1066.peg.1716
   MetaNetX MNXR1102

5. 2-C-methyl-D-erythritol 2,4-cyclodiphosphate synthase, EC 4.6.1.12
   2-phospho-4-(cytidine 5-diphospho)-2-C-methyl-D-erythritol -> 2-C-methyl-D-erythritol 2,4-cyclodiphosphate + CMP  (cytosol)
   Genes: g.1066.peg.1343
   MetaNetX MNXR3474

6. 2C-methyl-D-erythritol 2,4 cyclodiphosphate dehydratase, EC 1.17.7.1
   2-C-methyl-D-erythritol 2,4-cyclodiphosphate + Nicotinamide adenine dinucleotide - reduced -> 1-hydroxy-2-methyl-2-(E)-butenyl 4-diphosphate + Water + Nicotinamide adenine dinucleotide  (cytosol)
   Genes: g.1066.peg.1767
   MetaNetX MNXR55700

7. 1-hydroxy-2-methyl-2-(E)-butenyl 4-diphosphate reductase (dmpp), EC 1.17.1.2
   1-hydroxy-2-methyl-2-(E)-butenyl 4-diphosphate + proton + Nicotinamide adenine dinucleotide - reduced -> Dimethylallyl diphosphate + Water + Nicotinamide adenine dinucleotide  (cytosol)
   Genes: g.1066.peg.357
   MetaNetX MNXR68731

8. 4-hydroxy-3-methylbut-2-enyl diphosphate reductase (NADP), reversible, EC 1.17.1.2
   1-hydroxy-2-methyl-2-(E)-butenyl 4-diphosphate + proton + Nicotinamide adenine dinucleotide phosphate - reduced <-> Dimethylallyl diphosphate + Water + Nicotinamide adenine dinucleotide phosphate  (cytosol)
   Genes: g.1066.peg.357
   MetaNetX MNXR71767

9. 1-hydroxy-2-methyl-2-(E)-butenyl 4-diphosphate reductase (ipdp), EC 1.17.1.2
   1-hydroxy-2-methyl-2-(E)-butenyl 4-diphosphate + proton + Nicotinamide adenine dinucleotide - reduced -> Water + Isopentenyl diphosphate + Nicotinamide adenine dinucleotide  (cytosol)
   Genes: g.1066.peg.357
   MetaNetX MNXR55660

10. geranylgeranyltranstransferase, EC 2.5.1.81
   2-trans,6-trans,10-trans-geranylgeranyl diphosphate(3-) + Isopentenyl diphosphate -> all-trans-Pentaprenyl diphosphate + Diphosphate  (cytosol)
   Genes: g.1066.peg.1226
   MetaNetX MNXR71442

11. trans-pentaprenyltranstransferase, EC 2.5.1.90
   Isopentenyl diphosphate + all-trans-Pentaprenyl diphosphate -> all-trans-Hexaprenyl diphosphate + Diphosphate  (cytosol)
   Genes: g.1066.peg.1226
   MetaNetX MNXR74519

12. trans-hexaprenyltranstransferase, EC 2.5.1.30
   all-trans-Hexaprenyl diphosphate + Isopentenyl diphosphate -> all-trans-Heptaprenyl diphosphate + Diphosphate  (cytosol)
   Genes: g.1066.peg.1226
   MetaNetX MNXR69238

13. all-trans-Heptaprenyltransferase, EC 2.5.1.90
   all-trans-Heptaprenyl diphosphate + Isopentenyl diphosphate -> all-trans-Octaprenyl diphosphate + Diphosphate  (cytosol)
   Genes: g.1066.peg.1226
   MetaNetX MNXR74518

14. isopentenyl-diphosphateNAD(P)+ oxidoreductase, EC 1.17.1.2
   1-hydroxy-2-methyl-2-(E)-butenyl 4-diphosphate + proton + Nicotinamide adenine dinucleotide phosphate - reduced -> Water + Isopentenyl diphosphate + Nicotinamide adenine dinucleotide phosphate  (cytosol)
   Genes: g.1066.peg.357
   MetaNetX MNXR57060

Subsystem: Terpenoid backbone biosynthesis